KBase model GCF_000010505.1: Exchange and demand reactions
Organism: Porphyromonas gingivalis ATCC 33277
51 reactions.

Boundary reactions, extracellular space, leaves the system: CO2; Deoxyuridine; Vitamin B12r; Guanosine; Deoxycytidine; ARSENOBETAINE; BET; L-Isoleucine; Hg2+; Cytidine; Deoxyadenosine; L-Lactate; XAN; HYXN; Adenosine; Deoxyinosine; Uracil; Deoxyguanosine; Uridine; Thymidine; L-Leucine; Formate; L-Valine; Cd2+; Cbl; Inosine; chromate; PPi; Vitamin B12; Pb.

Boundary reactions, extracellular space, both ways: Fe2+; Co2+; Zn2+; Mg; Mn2+; Cl-; fe3; D-Glucose; NH3; Na+; Phosphate; Ca2+; K+; O2; H+; H2O; Cu2+; Sulfate.

Boundary reactions, cytosol, leaves the system: glycogen(n-1); S-Adenosyl-4-methylthio-2-oxobutanoate; Biomass.